Cardiolipin Biosynthesis CL(22:5(7Z,10Z,13Z,16Z,19Z)/20:2(11Z,14Z)/16:0/22:6(4Z,7Z,10Z,13Z,16Z,19Z)) (SMP0713736)

Organism: Rattus norvegicus
Category: Metabolite Pathway / Metabolic

Description
Cardiolipin (CL) is an important component of the inner mitochondrial membrane where it constitutes about 20% of the total lipid composition. It is essential for the optimal function of numerous enzymes that are involved in mitochondrial energy metabolism (Wikipedia). Cardiolipin biosynthesis occurs mainly in the mitochondria, but there also exists an alternative synthesis route for CDP-diacylglycerol that takes place in the endoplasmic reticulum. This second route may supplement this pathway. All membrane-localized enzymes are coloured dark green in the image. First, dihydroxyacetone phosphate (or glycerone phosphate) from glycolysis is used by the cytosolic enzyme glycerol-3-phosphate dehydrogenase [NAD(+)] to synthesize sn-glycerol 3-phosphate. Second, the mitochondrial outer membrane enzyme glycerol-3-phosphate acyltransferase esterifies an acyl-group to the sn-1 position of sn-glycerol 3-phosphate to form 1-acyl-sn-glycerol 3-phosphate (lysophosphatidic acid or LPA). Third, the enzyme 1-acyl-sn-glycerol-3-phosphate acyltransferase converts LPA into phosphatidic acid (PA or 1,2-diacyl-sn-glycerol 3-phosphate) by esterifying an acyl-group to the sn-2 position of the glycerol backbone. PA is then transferred to the inner mitochondrial membrane to continue cardiolipin synthesis. Fourth, magnesium-dependent phosphatidate cytidylyltransferase catalyzes the conversion of PA into CDP-diacylglycerol. Fifth, CDP-diacylglycerol--glycerol-3-phosphate 3-phosphatidyltransferase synthesizes phosphatidylglycerophosphate (PGP). Sixth, phosphatidylglycerophosphatase and protein-tyrosine phosphatase dephosphorylates PGP to form phosphatidylglycerol (PG). Last, cardiolipin synthase catalyzes the synthesis of cardiolipin by transferring a phosphatidyl group from a second CDP-diacylglycerol to PG. It requires a divalent metal cation cofactor.

References
PMID 15057822, PMID 22673903, PMID 15489334, PMID 15632090